P1_H8 (Mvgnu/glyclact): Nucleotide Salvage Pathway
Organism: an organism or community that the file does not name
146 reactions and 120 genes.
The model file names no subsystems; reactions are grouped by the subsystem or pathway that their identifiers have in BiGG, VMH, KEGG or MetaCyc, so a group may be only a fragment of its pathway.

- 2',3'-Cyclic UMP + H2O → 3 UMP + H+ in the periplasm. 2',3'-cyclic-nucleotide phosphodiesterase (UMP) (periplasm) (EC 3.1.4.16), encoded by BDPDOBOL_01866. Rhea 27878, 27879; KEGG R03538; MetaNetX MNXR94723.
- 3 UMP + H2O → Phosphate + Uridine in the periplasm. 3'-nucleotidase (UMP) (periplasm) (EC 3.1.3.6), encoded by BDPDOBOL_01866 or BDPDOBOL_02210. Rhea 27890, 27891; KEGG R01877; MetaNetX MNXR94932.
- 2',3'-Cyclic CMP + H2O → 3 CMP + H+ in the periplasm. 2',3'-cyclic-nucleotide phosphodiesterase (CMP) (periplasm) (EC 3.1.4.16), encoded by BDPDOBOL_01866. Rhea 27882, 27883; KEGG R03929; MetaNetX MNXR94724.
- 3 CMP + H2O → Cytidine + Phosphate in the periplasm. 3'-nucleotidase (CMP) (periplasm) (EC 3.1.3.6), encoded by BDPDOBOL_01456 or BDPDOBOL_01866 or BDPDOBOL_02210. Rhea 27894, 27895; KEGG R02370; MetaNetX MNXR94934.
- 2',3'-Cyclic AMP + H2O → 3 AMP + H+ in the periplasm. 2',3'-cyclic-nucleotide phosphodiesterase (AMP) (periplasm) (EC 3.1.4.16), encoded by BDPDOBOL_01866. Rhea 27886, 27887; KEGG R03537; MetaNetX MNXR94722.
- 3 AMP + H2O → Adenosine + Phosphate in the periplasm. 3'-nucleotidase (AMP) (periplasm) (EC 3.1.3.6), encoded by BDPDOBOL_01456 or BDPDOBOL_01866 or BDPDOBOL_02210. Rhea 27898, 27899; KEGG R01562; MetaNetX MNXR94935.
- 2',3'-Cyclic GMP + H2O → Guanosine 3 phosphate + H+ in the periplasm. 2',3'-cyclic-nucleotide phosphodiesterase (GMP) (periplasm) (EC 3.1.4.16), encoded by BDPDOBOL_01866. Rhea 27858, 27859; KEGG R05135; MetaNetX MNXR94725.
- Guanosine 3 phosphate + H2O → Guanosine + Phosphate in the periplasm. 3'-nucleotidase (GMP) (periplasm) (EC 3.1.3.6), encoded by BDPDOBOL_01866 or BDPDOBOL_02210. Rhea 27862, 27863; KEGG R02148; MetaNetX MNXR94936.
- AMP + ATP ⇌ 2 ADP in the cytosol. Adenylate kinase (EC 2.7.4.3), encoded by BDPDOBOL_02096. Rhea 12973, 12974; KEGG R00127; MetaNetX MNXR95450.
- AMP + GTP ⇌ ADP + GDP in the cytosol. Adentylate kinase (GTP) (EC 2.7.4.10, 2.7.4.4), encoded by BDPDOBOL_02096. Rhea 29863, 29864; MetaNetX MNXR95452.
- ATP → CAMP + Diphosphate in the cytosol. Adenylate cyclase (EC 4.6.1.1), encoded by BDPDOBOL_01144 or BDPDOBOL_01898 or BDPDOBOL_02743 or BDPDOBOL_03961. Rhea 15389, 15390; KEGG R00089; MetaNetX MNXR95444.
- CAMP + H2O → AMP + H+ in the cytosol. 3',5'-cyclic-nucleotide phosphodiesterase (EC 3.1.4.17, 3.1.4.53), encoded by BDPDOBOL_01157 or BDPDOBOL_02252 or BDPDOBOL_03400. Rhea 25277, 25278; KEGG R00191; MetaNetX MNXR95886.
- ADPribose + H2O → AMP + 2 H+ + Alpha-D-Ribose 5-phosphate in the cytosol. ADPribose diphosphatase (EC 3.6.1.13), encoded by BDPDOBOL_01155 or BDPDOBOL_02956. MetaNetX MNXR95480.
- AMP + H2O → Adenine + Alpha-D-Ribose 5-phosphate in the cytosol. AMP nucleosidase (EC 3.2.2.4), encoded by BDPDOBOL_00294. MetaNetX MNXR95827.
- Adenine + H2O + H+ → Hypoxanthine + Ammonium in the cytosol. Adenine deaminase (EC 3.5.4.2), encoded by BDPDOBOL_02190. Rhea 23688, 23689; KEGG R01244; MetaNetX MNXR95443.
- Hypoxanthine + 5-Phospho-alpha-D-ribose 1-diphosphate → IMP + Diphosphate in the cytosol. Hypoxanthine phosphoribosyltransferase (Hypoxanthine) (EC 2.4.2.8), encoded by BDPDOBOL_01575 or BDPDOBOL_04245. Rhea 17973, 17974; KEGG R01132; MetaNetX MNXR100752.
- H2O + IMP → Inosine + Phosphate in the cytosol. 5'-nucleotidase (IMP) (EC 3.1.3.5, 3.1.3.99), encoded by BDPDOBOL_01456 or BDPDOBOL_02954. Rhea 27718, 27719; KEGG R01126; MetaNetX MNXR102030.
- ATP + Inosine → ADP + H+ + IMP in the cytosol. Insosine kinase (EC 2.7.1.73), encoded by BDPDOBOL_02094. Rhea 21140, 21141; KEGG R01131; MetaNetX MNXR100845.
- Inosine + Phosphate ⇌ Hypoxanthine + Alpha-D-Ribose 1-phosphate in the cytosol. Purine-nucleoside phosphorylase (Inosine) (EC 2.4.2.1, 2.4.2.15), encoded by BDPDOBOL_01713 or BDPDOBOL_01755. Rhea 27646, 27647; KEGG R01863; MetaNetX MNXR103347.
- Deoxyinosine + Phosphate ⇌ 2-Deoxy-D-ribose 1-phosphate + Hypoxanthine in the cytosol. Purine-nucleoside phosphorylase (Deoxyinosine) (EC 2.4.2.1, 2.4.2.4), encoded by BDPDOBOL_01713 or BDPDOBOL_01755. Rhea 27750, 27751; KEGG R02748; MetaNetX MNXR103348.
- Deoxyuridine + Phosphate ⇌ 2-Deoxy-D-ribose 1-phosphate + Uracil in the cytosol. Deoxyuridine phosphorylase (EC 2.4.2.1, 2.4.2.2, 2.4.2.3, 2.4.2.4), encoded by BDPDOBOL_01713 or BDPDOBOL_01715. Rhea 22824, 22825; KEGG R02484; MetaNetX MNXR97818.
- Deoxyadenosine + Phosphate ⇌ 2-Deoxy-D-ribose 1-phosphate + Adenine in the cytosol. Purine-nucleoside phosphorylase (Deoxyadenosine) (EC 2.4.2.1), encoded by BDPDOBOL_01713. Rhea 27742, 27743; KEGG R02557; MetaNetX MNXR103344.
- Deoxyguanosine + Phosphate ⇌ 2-Deoxy-D-ribose 1-phosphate + Guanine in the cytosol. Purine-nucleoside phosphorylase (Deoxyguanosine) (EC 2.4.2.1, 2.4.2.4), encoded by BDPDOBOL_01713 or BDPDOBOL_01755. Rhea 27738, 27739; KEGG R01969; MetaNetX MNXR103346.
- Phosphate + Thymidine ⇌ 2-Deoxy-D-ribose 1-phosphate + Thymine in the cytosol. Thymidine phosphorylase (EC 2.4.2.2, 2.4.2.4), encoded by BDPDOBOL_01715. Rhea 16037, 16038; KEGG R01570; MetaNetX MNXR104887.
- Guanine + 5-Phospho-alpha-D-ribose 1-diphosphate → GMP + Diphosphate in the cytosol. Guanine phosphoribosyltransferase (EC 2.4.2.22, 2.4.2.7, 2.4.2.8), encoded by BDPDOBOL_01575 or BDPDOBOL_04245. Rhea 25424, 25425; KEGG R01229; MetaNetX MNXR100409.
- ATP + GMP ⇌ ADP + GDP in the cytosol. Guanylate kinase (GMP:ATP) (EC 2.7.4.8), encoded by BDPDOBOL_02682. Rhea 20780, 20781; KEGG R00332; MetaNetX MNXR100144.
- GMP + H2O → Guanosine + Phosphate in the cytosol. 5'-nucleotidase (GMP) (EC 3.1.3.5), encoded by BDPDOBOL_01456 or BDPDOBOL_02954 or BDPDOBOL_04139. Rhea 27714, 27715; KEGG R01227; MetaNetX MNXR100381.
- ATP + Guanosine → ADP + GMP + H+ in the cytosol. Guanosine kinase (EC 2.7.1.73), encoded by BDPDOBOL_02094. Rhea 27710, 27711; KEGG R01228; MetaNetX MNXR100432.
- Guanosine + Phosphate ⇌ Guanine + Alpha-D-Ribose 1-phosphate in the cytosol. Purine-nucleoside phosphorylase (Guanosine) (EC 2.4.2.1, 2.4.2.15), encoded by BDPDOBOL_01713 or BDPDOBOL_01755. Rhea 13233, 13234; KEGG R02147; MetaNetX MNXR103345.
- Adenosine + Phosphate ⇌ Adenine + Alpha-D-Ribose 1-phosphate in the cytosol. Purine-nucleoside phosphorylase (Adenosine) (EC 2.4.2.1), encoded by BDPDOBOL_01713 or BDPDOBOL_02414. Rhea 27642, 27643; KEGG R01561; MetaNetX MNXR103343.
- Adenine + 5-Phospho-alpha-D-ribose 1-diphosphate → AMP + Diphosphate in the cytosol. Adenine phosphoribosyltransferase (EC 2.4.2.7, 2.4.2.8), encoded by BDPDOBOL_02102. Rhea 16609, 16610; KEGG R00190; MetaNetX MNXR95482.
- Phosphate + Xanthosine ⇌ Alpha-D-Ribose 1-phosphate + Xanthine in the cytosol. Purine-nucleoside phosphorylase (Xanthosine) (EC 2.4.2.-, 2.4.2.1), encoded by BDPDOBOL_01755. Rhea 27638, 27639; KEGG R02297; MetaNetX MNXR103349.
- Phosphate + Uridine ⇌ Alpha-D-Ribose 1-phosphate + Uracil in the cytosol. Pyrimidine-nucleoside phosphorylase (uracil) (EC 2.4.2.2, 2.4.2.3), encoded by BDPDOBOL_03937. Rhea 24388, 24389; KEGG R01876; MetaNetX MNXR103377.
- 5,6-dihydrouracil + NAD+ ⇌ H+ + NADH + Uracil in the cytosol. Dihydrouracil dehydrogenase (NAD) (EC 1.3.1.1), no gene assigned. Rhea 20189, 20190; KEGG R00977; MetaNetX MNXR97816.
- H+ + NADH + O2 + Uracil → NAD+ + Ureidoacrylate peracid in the cytosol. Pyrimidine oxygenase, encoded by BDPDOBOL_02549 or (BDPDOBOL_02544 and BDPDOBOL_02549). MetaNetX MNXR103383.
- H2O + Ureidoacrylate peracid → Carbamate + H+ + Peroxyaminoacrylate in the cytosol. Peroxyureidoacrylate hydrolase (EC 3.5.1.110), encoded by BDPDOBOL_02545. Rhea 31591, 31592; KEGG R09947; MetaNetX MNXR105143.
- Carbamate + 2 H+ → CO2 + Ammonium in the cytosol. Carbamate deaminase (EC 3.5.1.110, 4.2.1.104), spontaneous (no gene). Rhea 15649, 15650; KEGG R07316; MetaNetX MNXR96481.
- NADH + Peroxyaminoacrylate → 3-Aminoacrylate + H2O + NAD+ in the cytosol. Peroxyaminoacrylate reductase, encoded by BDPDOBOL_02546. MetaNetX MNXR103056.
- 3-Aminoacrylate + H2O + H+ → Malonate semialdehyde + Ammonium in the cytosol. 3-aminoacrylate hydrolase (EC 3.5.1.-), encoded by BDPDOBOL_02547. Rhea 34947, 34948; KEGG R09983; MetaNetX MNXR94854.
- 5-Phospho-alpha-D-ribose 1-diphosphate + Uracil → Diphosphate + UMP in the cytosol. Uracil phosphoribosyltransferase (EC 2.4.2.9), encoded by BDPDOBOL_03289. Rhea 13017, 13018; KEGG R00966; MetaNetX MNXR105142.
- H2O + UMP → Phosphate + Uridine in the cytosol. 5'-nucleotidase (UMP) (EC 3.1.3.5), encoded by BDPDOBOL_01456 or BDPDOBOL_01724 or BDPDOBOL_04139. Rhea 29359, 29360; KEGG R00963; MetaNetX MNXR102032.
- ATP + Uridine → ADP + H+ + UMP in the cytosol. Uridine kinase  ATPUridine (EC 2.7.1.213, 2.7.1.48), encoded by BDPDOBOL_00227. Rhea 16825, 16826; KEGG R00964; MetaNetX MNXR105162.
- ATP + UMP ⇌ ADP + UDP in the cytosol. UMP kinase (EC 2.7.4.14, 2.7.4.22, 2.7.4.4), encoded by BDPDOBOL_01537 or BDPDOBOL_03106. Rhea 24400, 24401; KEGG R00158; MetaNetX MNXR105118.
- GTP + Uridine → GDP + H+ + UMP in the cytosol. Uridine kinase (GTP:Uridine) (EC 2.7.1.48), encoded by BDPDOBOL_00227. Rhea 27650, 27651; KEGG R00968; MetaNetX MNXR105163.
- 5-Phospho-alpha-D-ribose 1-diphosphate + Xanthine → Diphosphate + Xanthosine 5'-phosphate in the cytosol. Xanthine phosphoribosyltransferase (EC 2.4.2.22, 2.4.2.8), encoded by BDPDOBOL_04245. Rhea 10800, 10801; KEGG R02142; MetaNetX MNXR105243.
- H2O + Xanthosine 5'-phosphate → Phosphate + Xanthosine in the cytosol. 5'-nucleotidase (XMP) (EC 3.1.3.5), encoded by BDPDOBOL_01456. Rhea 28530, 28531; KEGG R02719; MetaNetX MNXR102029.
- H2O + Xanthosine → D-Ribose + Xanthine in the cytosol. Xanthosine hydrolase (EC 3.2.2.1), no gene assigned. Rhea 27994, 27995; KEGG R02143; MetaNetX MNXR105245.
- 2 ATP + H+ → P1,P4-Bis(5'-adenosyl) tetraphosphate + Diphosphate in the cytosol. Ap4A synthetase (EC 2.7.7), encoded by BDPDOBOL_01345. Rhea 34935, 34936; MetaNetX MNXR95858.
- P1,P4-Bis(5'-adenosyl) tetraphosphate + H2O → 2 ADP + 2 H+ in the cytosol. Ap4A hydrolase (EC 3.6.1.41), encoded by BDPDOBOL_00453 or BDPDOBOL_01655. Rhea 24252, 24253; KEGG R00125; MetaNetX MNXR95856.
- ATP + H2O + H+ → ITP + Ammonium in the cytosol. ATP amine hydrolysis (spontaneous) (EC 3.5.4.17, 3.5.4.18), spontaneous (no gene). Rhea 13037, 13038; KEGG R00088; MetaNetX MNXR96130.
- AMP + ITP ⇌ ADP + IDP in the cytosol. Adentylate kinase (ITP), encoded by BDPDOBOL_02096. Rhea 29867, 29868; MetaNetX MNXR95453.
- H2O + ITP → H+ + IDP + Phosphate in the cytosol. Nucleoside-triphosphatase (ITP) (EC 3.6.1.5), encoded by BDPDOBOL_01702 or BDPDOBOL_04302. Rhea 28330, 28331; KEGG R00719; MetaNetX MNXR100892.
- H2O + ITP → H+ + IMP + Diphosphate in the cytosol. Nucleoside triphosphate pyrophosphorylase (itp) (EC 3.6.1.-, 3.6.1.8, 3.6.1.9), encoded by BDPDOBOL_01295. Rhea 29399, 29400; KEGG R00720; MetaNetX MNXR102056.
- Cytosine + H2O + H+ → Ammonium + Uracil in the cytosol. Cytosine deaminase (EC 3.5.4.1), encoded by BDPDOBOL_02974 or BDPDOBOL_03232 or BDPDOBOL_03663. Rhea 20605, 20606; KEGG R00974; MetaNetX MNXR96927.
- ATP + CMP ⇌ ADP + CDP in the cytosol. Cytidylate kinase (CMP) (EC 2.7.4.14, 2.7.4.25), encoded by BDPDOBOL_03106. Rhea 11600, 11601; KEGG R00512; MetaNetX MNXR97047.
- CDP + H2O → CMP + H+ + Phosphate in the cytosol. CDP phosphohydrolase (EC 3.6.1.5, 3.6.1.6), encoded by BDPDOBOL_02652. KEGG R00514; MetaNetX MNXR96559.
- ATP + CDP ⇌ ADP + CTP in the cytosol. Nucleoside-diphosphate kinase (ATP:CDP) (EC 2.7.4.6), encoded by BDPDOBOL_02096 or BDPDOBOL_03267. Rhea 25237, 25238; KEGG R00570; MetaNetX MNXR101936.
- CTP + H2O → CDP + H+ + Phosphate in the cytosol. Nucleoside-triphosphatase (CTP) (EC 3.6.1.15, 3.6.1.5), encoded by BDPDOBOL_02677 or BDPDOBOL_04302. Rhea 29387, 29388; KEGG R00569; MetaNetX MNXR102045.
- CDP + H+ + Phosphoenolpyruvate → CTP + Pyruvate in the cytosol. Pyruvate kinase(4) (EC 2.7.1.40), encoded by BDPDOBOL_00436. KEGG R00572; MetaNetX MNXR103373.
- CTP + H2O → CMP + H+ + Diphosphate in the cytosol. Nucleoside triphosphate pyrophosphorylase (ctp) (EC 3.6.1.65, 3.6.1.8, 3.6.1.9), encoded by BDPDOBOL_01433 or BDPDOBOL_02386. Rhea 27762, 27763; KEGG R00515; MetaNetX MNXR102053.
- CTP + Reduced thioredoxin → DCTP + H2O + Oxidized thioredoxin in the cytosol. Ribonucleoside triphosphate reductase  CTP (EC 1.17.4.2), encoded by BDPDOBOL_03649. KEGG R02022; MetaNetX MNXR104076.
- DCTP + H2O + H+ → DUTP + Ammonium in the cytosol. DCTP deaminase (EC 3.5.4.13), encoded by BDPDOBOL_00228. Rhea 22680, 22681; KEGG R02325; MetaNetX MNXR97201.
- DUTP + H2O → DUMP + H+ + Diphosphate in the cytosol. DUTP diphosphatase (EC 3.6.1.-, 3.6.1.23, 3.6.1.9), encoded by BDPDOBOL_02674 or BDPDOBOL_03678. Rhea 10248, 10249; KEGG R02100; MetaNetX MNXR97822.
- DUMP + H2O → Deoxyuridine + Phosphate in the cytosol. 5'-nucleotidase (dUMP) (EC 3.1.3.5, 3.1.3.89), encoded by BDPDOBOL_00068 or BDPDOBOL_01456 or BDPDOBOL_01724. Rhea 29355, 29356; KEGG R02102; MetaNetX MNXR102028.
- ATP + Deoxyuridine → ADP + DUMP + H+ in the cytosol. Deoxyuridine kinase (ATP:Deoxyuridine) (EC 2.7.1.145, 2.7.1.21), encoded by BDPDOBOL_00594. Rhea 28206, 28207; KEGG R02099; MetaNetX MNXR97817.
- DUMP + 5,10-Methylenetetrahydrofolate → 7,8-Dihydrofolate + DTMP in the cytosol. Thymidylate synthase (EC 2.1.1.45), encoded by BDPDOBOL_01392. Rhea 12104, 12105; KEGG R02101; MetaNetX MNXR104889.
- ATP + DTMP ⇌ ADP + DTDP in the cytosol. DTMP kinase (EC 2.7.4.12, 2.7.4.13, 2.7.4.9), encoded by BDPDOBOL_02463. Rhea 13517, 13518; KEGG R02094; MetaNetX MNXR97804.
- ATP + DTDP ⇌ ADP + DTTP in the cytosol. Nucleoside-diphosphate kinase (ATP:dTDP) (EC 2.7.4.6), encoded by BDPDOBOL_02096 or BDPDOBOL_03267. Rhea 27682, 27683; KEGG R02093; MetaNetX MNXR101937.
- DTTP + H2O → DTMP + H+ + Diphosphate in the cytosol. Nucleoside triphosphate pyrophosphorylase (dttp) (EC 3.6.1.19, 3.6.1.9), encoded by BDPDOBOL_00947 or BDPDOBOL_01433 or BDPDOBOL_03678. Rhea 28534, 28535; KEGG R11323; MetaNetX MNXR97809.
- DTMP + H2O → Phosphate + Thymidine in the cytosol. 5'-nucleotidase (dTMP) (EC 3.1.3.35, 3.1.3.5, 3.1.3.89), encoded by BDPDOBOL_00068 or BDPDOBOL_01456 or BDPDOBOL_01724. Rhea 11080, 11081; KEGG R01569; MetaNetX MNXR102035.
- ATP + Thymidine → ADP + DTMP + H+ in the cytosol. Thymidine kinase (ATP:thymidine) (EC 2.7.1.145, 2.7.1.21), encoded by BDPDOBOL_00594. Rhea 19129, 19130; KEGG R01567; MetaNetX MNXR104885.
- DTDP + H+ + Phosphoenolpyruvate → DTTP + Pyruvate in the cytosol. RE2954, encoded by BDPDOBOL_00436.
- ATP + DUMP ⇌ ADP + DUDP in the cytosol. Uridylate kinase (dUMP) (EC 2.7.4.13, 2.7.4.4, 2.7.4.9), encoded by BDPDOBOL_01537. Rhea 30655, 30656; KEGG R02098; MetaNetX MNXR105160.
- ATP + DUDP ⇌ ADP + DUTP in the cytosol. Nucleoside-diphosphate kinase (ATP:dUDP) (EC 2.7.4.6), encoded by BDPDOBOL_02096 or BDPDOBOL_03267. Rhea 28582, 28583; KEGG R02331; MetaNetX MNXR101938.
- ATP + DCDP ⇌ ADP + DCTP in the cytosol. Nucleoside-diphosphate kinase (ATP:dCDP) (EC 2.7.4.6), encoded by BDPDOBOL_02096 or BDPDOBOL_03267. Rhea 27678, 27679; KEGG R02326; MetaNetX MNXR101939.
- DCTP + H2O → DCMP + H+ + Diphosphate in the cytosol. Nucleoside triphosphate pyrophosphorylase (dctp) (EC 3.6.1.12, 3.6.1.65, 3.6.1.9), encoded by BDPDOBOL_01433 or BDPDOBOL_02386 or BDPDOBOL_03678. Rhea 22636, 22637; KEGG R01668; MetaNetX MNXR97203.
- ATP + DCMP ⇌ ADP + DCDP in the cytosol. Cytidylate kinase (dCMP) (EC 2.7.4.13, 2.7.4.14, 2.7.4.25), encoded by BDPDOBOL_03106. Rhea 25094, 25095; KEGG R01665; MetaNetX MNXR97053.
- DCMP + H2O → Deoxycytidine + Phosphate in the cytosol. 5'-nucleotidase (dCMP) (EC 3.1.3.5, 3.1.3.89), encoded by BDPDOBOL_00068 or BDPDOBOL_01456. Rhea 29363, 29364; KEGG R01664; MetaNetX MNXR102033.
- Deoxycytidine + H2O + H+ → Deoxyuridine + Ammonium in the cytosol. Deoxycytidine deaminase (EC 3.5.4.5), encoded by BDPDOBOL_00162. Rhea 13433, 13434; KEGG R02485; MetaNetX MNXR97207.
- CTP + Flavodoxin (reduced) - obsolete → DCTP + Flavodoxin (oxidized) - obsolete + H2O in the cytosol. Ribonucleoside-triphosphate reductase (CTP) (flavodoxin), encoded by BDPDOBOL_01823 or (BDPDOBOL_01340 and BDPDOBOL_01823) or (BDPDOBOL_01823 and BDPDOBOL_04130) or (BDPDOBOL_01340 and BDPDOBOL_01823 and BDPDOBOL_01824 and BDPDOBOL_04183) or (BDPDOBOL_01823 and BDPDOBOL_01824 and BDPDOBOL_04130 and BDPDOBOL_04183). MetaNetX MNXR104077.
- CDP + Reduced thioredoxin → DCDP + H2O + Oxidized thioredoxin in the cytosol. Ribonucleoside-diphosphate reductase (CDP) (EC 1.17.4.1), encoded by BDPDOBOL_01868 or BDPDOBOL_02080 or BDPDOBOL_03649 or BDPDOBOL_03983 or (BDPDOBOL_00102 and BDPDOBOL_00103) or (BDPDOBOL_03647 and BDPDOBOL_03648) or (BDPDOBOL_00102 and BDPDOBOL_00103 and BDPDOBOL_03208) or (BDPDOBOL_00102 and BDPDOBOL_00103 and BDPDOBOL_03983). KEGG R02024; MetaNetX MNXR104064.
- CDP + Glutaredoxin (reduced) → DCDP + Glutaredoxin (oxidized) + H2O in the cytosol. Ribonucleoside-diphosphate reductase (CDP) (glutaredoxin), encoded by BDPDOBOL_03647 or (BDPDOBOL_02648 and BDPDOBOL_03647) or (BDPDOBOL_03166 and BDPDOBOL_03647) or (BDPDOBOL_03647 and BDPDOBOL_03648) or (BDPDOBOL_03647 and BDPDOBOL_04225) or (BDPDOBOL_02648 and BDPDOBOL_03647 and BDPDOBOL_03648) or (BDPDOBOL_03166 and BDPDOBOL_03647 and BDPDOBOL_03648) or (BDPDOBOL_03647 and BDPDOBOL_03648 and BDPDOBOL_04225). MetaNetX MNXR104065.
- 2 GTP → Cyclic diguanosine monophosphate + 2 Diphosphate in the cytosol. Diguanylate cyclase, encoded by BDPDOBOL_00325 or BDPDOBOL_00683 or BDPDOBOL_00830 or BDPDOBOL_00990 or BDPDOBOL_01113 or BDPDOBOL_01114 or BDPDOBOL_01732 or BDPDOBOL_02121 or BDPDOBOL_02208 or BDPDOBOL_02249 or BDPDOBOL_02418 or BDPDOBOL_02560 or BDPDOBOL_02949 or BDPDOBOL_03156 or BDPDOBOL_03400 or BDPDOBOL_03782 or BDPDOBOL_04212 or BDPDOBOL_04283. MetaNetX MNXR97353.
- GTP + H2O + H+ → Ammonium + XTP in the cytosol. GTP amine hydrolysis (spontaneous), spontaneous (no gene). MetaNetX MNXR100459.
- H2O + XTP → H+ + Diphosphate + Xanthosine 5'-phosphate in the cytosol. Nucleoside triphosphate pyrophosphorylase (xtp) (EC 3.6.1.-, 3.6.1.66), encoded by BDPDOBOL_01295. Rhea 28610, 28611; KEGG R02720; MetaNetX MNXR102051.
- GTP → 3',5'-Cyclic GMP + Diphosphate in the cytosol. Guanylate cyclase (EC 4.6.1.1, 4.6.1.2), encoded by BDPDOBOL_00686 or BDPDOBOL_00930 or BDPDOBOL_00943 or BDPDOBOL_01195 or BDPDOBOL_01898 or BDPDOBOL_03724. Rhea 13665, 13666; KEGG R00434; MetaNetX MNXR100463.
- 3',5'-Cyclic GMP + H2O → GMP + H+ in the cytosol. 3',5'-cyclic-nucleotide phosphodiesterase (EC 3.1.4.17, 3.1.4.35), encoded by BDPDOBOL_00225 or BDPDOBOL_00478 or BDPDOBOL_00797 or BDPDOBOL_02121 or BDPDOBOL_03400. Rhea 16957, 16958; KEGG R01234; MetaNetX MNXR100078.
- 5-Phosphoguanylyl(3->5)guanosine + H2O → 2 GMP + H+ in the cytosol. Linear diguanylate phosphodiesterase, encoded by BDPDOBOL_00649. MetaNetX MNXR101036.
- GDP + H2O → GMP + H+ + Phosphate in the cytosol. Nucleoside diphosphatase  GDP (EC 3.6.1.42, 3.6.1.5, 3.6.1.6), encoded by BDPDOBOL_02428 or BDPDOBOL_02652. Rhea 22156, 22157; KEGG R00328; MetaNetX MNXR101928.
- H2O + UDP → H+ + Phosphate + UMP in the cytosol. Nucleoside diphosphatase  UDP (EC 3.1.3.2, 3.6.1.5, 3.6.1.6, 3.6.1.9), encoded by BDPDOBOL_02652. KEGG R00155; MetaNetX MNXR101931.
- ATP + GDP ⇌ ADP + GTP in the cytosol. Nucleoside-diphosphate kinase (ATP:GDP) (EC 2.7.4.6), encoded by BDPDOBOL_02096 or BDPDOBOL_03267. Rhea 27686, 27687; KEGG R00330; MetaNetX MNXR96119.
- ATP + UDP ⇌ ADP + UTP in the cytosol. Nucleoside-diphosphate kinase (ATP:UDP) (EC 2.7.4.6), encoded by BDPDOBOL_02096 or BDPDOBOL_03267. Rhea 25098, 25099; KEGG R00156; MetaNetX MNXR101935.
- H2O + UTP → H+ + Diphosphate + UMP in the cytosol. Nucleoside triphosphate pyrophosphorylase (utp) (EC 3.6.1.8, 3.6.1.9), encoded by BDPDOBOL_00947 or BDPDOBOL_01433. Rhea 29395, 29396; KEGG R00662; MetaNetX MNXR102055.
- Reduced thioredoxin + UTP → DUTP + H2O + Oxidized thioredoxin in the cytosol. Ribonucleoside triphosphate reductase  UTP (EC 1.17.4.2), encoded by BDPDOBOL_03649. KEGG R02023; MetaNetX MNXR104079.
- Flavodoxin (reduced) - obsolete + UTP → DUTP + Flavodoxin (oxidized) - obsolete + H2O in the cytosol. Ribonucleoside-triphosphate reductase (UTP) (flavodoxin), encoded by BDPDOBOL_01823 or (BDPDOBOL_01340 and BDPDOBOL_01823) or (BDPDOBOL_01823 and BDPDOBOL_04130) or (BDPDOBOL_01340 and BDPDOBOL_01823 and BDPDOBOL_01824 and BDPDOBOL_04183) or (BDPDOBOL_01823 and BDPDOBOL_01824 and BDPDOBOL_04130 and BDPDOBOL_04183). MetaNetX MNXR104080.
- ATP + H+ + Nicotinate D-ribonucleotide ⇌ Deamino-NAD+ + Diphosphate in the cytosol. Nicotinate-nucleotide adenylyltransferase (EC 2.7.7.1, 2.7.7.18), encoded by BDPDOBOL_01939. Rhea 22860, 22861; KEGG R03005; MetaNetX MNXR101978.
- H2O + Xanthosine 5'-phosphate → Phosphate + Xanthosine in the periplasm. 5'-nucleotidase (XMP) (EC 3.1.3.5), encoded by BDPDOBOL_02091 or BDPDOBOL_03461. Rhea 28530, 28531; KEGG R02719; MetaNetX MNXR102029.
- H2O + IMP → Inosine + Phosphate in the periplasm. 5'-nucleotidase (IMP) (EC 3.1.3.5, 3.1.3.99), encoded by BDPDOBOL_02091 or BDPDOBOL_03461. Rhea 27718, 27719; KEGG R01126; MetaNetX MNXR102030.
- DIMP C10H12N4O7P + H2O → Deoxyinosine + Phosphate in the periplasm. 5'-nucleotidase (dIMP) (periplasm), encoded by BDPDOBOL_02091 or BDPDOBOL_03461. Rhea 29383, 29384; MetaNetX MNXR102031.
- DUMP + H2O → Deoxyuridine + Phosphate in the periplasm. 5'-nucleotidase (dUMP) (EC 3.1.3.5, 3.1.3.89), encoded by BDPDOBOL_02091 or BDPDOBOL_03461. Rhea 29355, 29356; KEGG R02102; MetaNetX MNXR102028.
- H2O + UMP → Phosphate + Uridine in the periplasm. 5'-nucleotidase (UMP) (EC 3.1.3.5), encoded by BDPDOBOL_02091 or BDPDOBOL_02210 or BDPDOBOL_03461. Rhea 29359, 29360; KEGG R00963; MetaNetX MNXR102032.
- DCMP + H2O → Deoxycytidine + Phosphate in the periplasm. 5'-nucleotidase (dCMP) (EC 3.1.3.5, 3.1.3.89), encoded by BDPDOBOL_02091 or BDPDOBOL_03461. Rhea 29363, 29364; KEGG R01664; MetaNetX MNXR102033.
- CMP + H2O → Cytidine + Phosphate in the cytosol. 5'-nucleotidase (CMP) (EC 3.1.3.5, 3.1.3.91), encoded by BDPDOBOL_01456 or BDPDOBOL_04139. Rhea 29367, 29368; KEGG R00511; MetaNetX MNXR102034.
- Cytidine + H2O + H+ → Ammonium + Uridine in the cytosol. Cytidine deaminase (EC 3.5.4.5), encoded by BDPDOBOL_00162. Rhea 16069, 16070; KEGG R01878; MetaNetX MNXR97039.
- ATP + Cytidine → ADP + CMP + H+ in the cytosol. ATP:cytidine 5'-phosphotransferase (EC 2.7.1.213, 2.7.1.48), encoded by BDPDOBOL_00227. Rhea 24674, 24675; KEGG R00513; MetaNetX MNXR97041.
- Cytidine + GTP → CMP + GDP + H+ in the cytosol. Cytidine kinase (GTP) (EC 2.7.1.213, 2.7.1.48), encoded by BDPDOBOL_00227. Rhea 28162, 28163; KEGG R00517; MetaNetX MNXR97042.
- CMP + H2O → Cytidine + Phosphate in the periplasm. 5'-nucleotidase (CMP) (EC 3.1.3.5, 3.1.3.91), encoded by BDPDOBOL_02091 or BDPDOBOL_02210 or BDPDOBOL_03461. Rhea 29367, 29368; KEGG R00511; MetaNetX MNXR102034.
- DTMP + H2O → Phosphate + Thymidine in the periplasm. 5'-nucleotidase (dTMP) (EC 3.1.3.35, 3.1.3.5, 3.1.3.89), encoded by BDPDOBOL_02091 or BDPDOBOL_03461. Rhea 11080, 11081; KEGG R01569; MetaNetX MNXR102035.
- DAMP + H2O → Deoxyadenosine + Phosphate in the periplasm. 5'-nucleotidase (dAMP) (EC 3.1.3.5, 3.1.3.89), encoded by BDPDOBOL_02091 or BDPDOBOL_03461. Rhea 29371, 29372; KEGG R02088; MetaNetX MNXR102036.
- AMP + H2O → Adenosine + Phosphate in the cytosol. 5'-nucleotidase (AMP) (EC 3.1.3.5), encoded by BDPDOBOL_01456 or BDPDOBOL_02954 or BDPDOBOL_04139. Rhea 29375, 29376; KEGG R00183; MetaNetX MNXR102037.
- Adenosine + H2O + H+ → Inosine + Ammonium in the cytosol. Adenosine deaminase (EC 3.5.4.4), encoded by BDPDOBOL_03830. Rhea 24408, 24409; KEGG R01560; MetaNetX MNXR95432.
- Adenosine + ATP → ADP + AMP + H+ in the cytosol. Adenosine kinase (EC 2.7.1.20, 2.7.1.74), encoded by BDPDOBOL_02096. Rhea 20824, 20825; KEGG R00185; MetaNetX MNXR95456.
- AMP + H2O → Adenosine + Phosphate in the periplasm. 5'-nucleotidase (AMP) (EC 3.1.3.5), encoded by BDPDOBOL_02091 or BDPDOBOL_02210 or BDPDOBOL_03461. Rhea 29375, 29376; KEGG R00183; MetaNetX MNXR102037.
- DGMP + H2O → Deoxyguanosine + Phosphate in the periplasm. 5'-nucleotidase (dGMP) (EC 3.1.3.5, 3.1.3.89), encoded by BDPDOBOL_02091 or BDPDOBOL_03461. Rhea 29379, 29380; KEGG R01968; MetaNetX MNXR102038.
- GMP + H2O → Guanosine + Phosphate in the periplasm. 5'-nucleotidase (GMP) (EC 3.1.3.5), encoded by BDPDOBOL_02091 or BDPDOBOL_02210 or BDPDOBOL_03461. Rhea 27714, 27715; KEGG R01227; MetaNetX MNXR100381.
- GTP + H2O → GDP + H+ + Phosphate in the cytosol. Nucleoside-triphosphatase (GTP) (EC 3.6.1.15, 3.6.1.5, 3.6.5.1, 3.6.5.2, 3.6.5.3, 3.6.5.4, 3.6.5.5, 3.6.5.6), encoded by BDPDOBOL_00139 or BDPDOBOL_00740 or BDPDOBOL_01470 or BDPDOBOL_01751 or BDPDOBOL_01908 or BDPDOBOL_02632 or BDPDOBOL_04302 or (BDPDOBOL_00740 and BDPDOBOL_04066). Rhea 19669, 19670; KEGG R00335; MetaNetX MNXR102043.
- GTP + H2O → GDP + H+ + Phosphate in the periplasm. Nucleoside-triphosphatase (GTP) (periplasm) (EC 3.6.1.15, 3.6.1.5, 3.6.5.1, 3.6.5.2, 3.6.5.3, 3.6.5.4, 3.6.5.5, 3.6.5.6), no gene assigned. Rhea 19669, 19670; KEGG R00335; MetaNetX MNXR102043.
- GTP + H2O → GMP + H+ + Diphosphate in the cytosol. Nucleoside triphosphate pyrophosphorylase (gtp) (EC 3.6.1.-, 3.6.1.8, 3.6.1.9), encoded by BDPDOBOL_01433 or BDPDOBOL_01604. Rhea 29391, 29392; KEGG R00426; MetaNetX MNXR102052.
- ATP + H2O → AMP + H+ + Diphosphate in the cytosol. Nucleoside triphosphate pyrophosphorylase (atp) (EC 3.6.1.8, 3.6.1.9), encoded by BDPDOBOL_01433 or BDPDOBOL_03112. Rhea 14245, 14246; KEGG R00087; MetaNetX MNXR102054.
- GTP + H2O → Guanosine + Inorganic triphosphate in the cytosol. Nucleoside triphosphate tripolyhydrolase, encoded by BDPDOBOL_01548. Rhea 30559, 30560; MetaNetX MNXR102058.
- H+ + Phosphoenolpyruvate + UDP → Pyruvate + UTP in the cytosol. Pyruvate kinase(2) (EC 2.7.1.40), encoded by BDPDOBOL_00436. KEGG R00659; MetaNetX MNXR103372.
- GDP + H+ + Phosphoenolpyruvate → GTP + Pyruvate in the cytosol. Pyruvate kinase(3) (EC 2.7.1.40), encoded by BDPDOBOL_00436. Rhea 30295, 30296; KEGG R00430; MetaNetX MNXR100460.
- ADP + Reduced thioredoxin → DADP + H2O + Oxidized thioredoxin in the cytosol. Ribonucleoside-diphosphate reductase (ADP) (EC 1.17.4.1), encoded by BDPDOBOL_01868 or BDPDOBOL_02080 or BDPDOBOL_03649 or BDPDOBOL_03983 or (BDPDOBOL_00102 and BDPDOBOL_00103) or (BDPDOBOL_03647 and BDPDOBOL_03648) or (BDPDOBOL_00102 and BDPDOBOL_00103 and BDPDOBOL_03208) or (BDPDOBOL_00102 and BDPDOBOL_00103 and BDPDOBOL_03983). KEGG R02017; MetaNetX MNXR104060.
- ATP + DAMP ⇌ ADP + DADP in the cytosol. Deoxyadenylate kinase (EC 2.7.4.11, 2.7.4.13, 2.7.4.3), encoded by BDPDOBOL_02096. Rhea 23100, 23101; KEGG R01547; MetaNetX MNXR96117.
- ATP + DADP ⇌ ADP + DATP in the cytosol. Nucleoside-diphosphate kinase (ATP:dADP) (EC 2.7.4.6), encoded by BDPDOBOL_02096 or BDPDOBOL_03267. Rhea 27674, 27675; KEGG R01137; MetaNetX MNXR101940.
- DATP + H2O + H+ → DITP(4-) + Ammonium in the cytosol. DATP amine hydrolysis (spontaneous), spontaneous (no gene). MetaNetX MNXR97174.
- DITP(4-) + H2O → DIDP; 2'-deoxyinosine-5'-diphosphate(3-) + H+ + Phosphate in the cytosol. Nucleoside-triphosphatase (dITP), encoded by BDPDOBOL_01702. Rhea 30859, 30860; MetaNetX MNXR102040.
- DITP(4-) + H2O → DIMP C10H12N4O7P + H+ + Diphosphate in the cytosol. Nucleoside triphosphate pyrophosphorylase (ditp) (EC 3.6.1.-, 3.6.1.66), encoded by BDPDOBOL_01295. Rhea 28342, 28343; KEGG R03531; MetaNetX MNXR102050.
- DIMP C10H12N4O7P + H2O → Deoxyinosine + Phosphate in the cytosol. 5'-nucleotidase (dIMP), encoded by BDPDOBOL_00068 or BDPDOBOL_01456 or BDPDOBOL_02954. Rhea 29383, 29384; MetaNetX MNXR102031.
- DATP + H2O → DAMP + H+ + Diphosphate in the cytosol. Nucleoside triphosphate pyrophosphorylase (datp) (EC 3.6.1.19, 3.6.1.9), encoded by BDPDOBOL_00426 or BDPDOBOL_01433. Rhea 28334, 28335; MetaNetX MNXR97173.
- DAMP + H2O → Deoxyadenosine + Phosphate in the cytosol. 5'-nucleotidase (dAMP) (EC 3.1.3.5, 3.1.3.89), encoded by BDPDOBOL_00068 or BDPDOBOL_01456. Rhea 29371, 29372; KEGG R02088; MetaNetX MNXR102036.
- Deoxyadenosine + H2O + H+ → Deoxyinosine + Ammonium in the cytosol. Deoxyadenosine deaminase (EC 3.5.4.4), encoded by BDPDOBOL_03830. Rhea 28190, 28191; KEGG R02556; MetaNetX MNXR97076.
- ADP + Glutaredoxin (reduced) → DADP + Glutaredoxin (oxidized) + H2O in the cytosol. Ribonucleoside-diphosphate reductase (ADP) (glutaredoxin), encoded by BDPDOBOL_03647 or (BDPDOBOL_02648 and BDPDOBOL_03647) or (BDPDOBOL_03166 and BDPDOBOL_03647) or (BDPDOBOL_03647 and BDPDOBOL_03648) or (BDPDOBOL_03647 and BDPDOBOL_04225) or (BDPDOBOL_02648 and BDPDOBOL_03647 and BDPDOBOL_03648) or (BDPDOBOL_03166 and BDPDOBOL_03647 and BDPDOBOL_03648) or (BDPDOBOL_03647 and BDPDOBOL_03648 and BDPDOBOL_04225). MetaNetX MNXR104061.
- GDP + Reduced thioredoxin → DGDP + H2O + Oxidized thioredoxin in the cytosol. Ribonucleoside-diphosphate reductase (GDP) (EC 1.17.4.1), encoded by BDPDOBOL_01868 or BDPDOBOL_02080 or BDPDOBOL_03649 or BDPDOBOL_03983 or (BDPDOBOL_00102 and BDPDOBOL_00103) or (BDPDOBOL_03647 and BDPDOBOL_03648) or (BDPDOBOL_00102 and BDPDOBOL_00103 and BDPDOBOL_03208) or (BDPDOBOL_00102 and BDPDOBOL_00103 and BDPDOBOL_03983). KEGG R02019; MetaNetX MNXR104062.
- ATP + DGMP ⇌ ADP + DGDP in the cytosol. Deoxyguanylate kinase (dGMP:ATP) (EC 2.7.4.12, 2.7.4.13, 2.7.4.8), encoded by BDPDOBOL_02682. Rhea 12697, 12698; KEGG R02090; MetaNetX MNXR97320.
- ATP + DGDP ⇌ ADP + DGTP in the cytosol. Nucleoside-diphosphate kinase (ATP:dGDP) (EC 2.7.4.6), encoded by BDPDOBOL_02096 or BDPDOBOL_03267. Rhea 27690, 27691; KEGG R01857; MetaNetX MNXR96118.
- DGTP + H2O → DGMP + H+ + Diphosphate in the cytosol. Nucleoside triphosphate pyrophosphorylase (dgtp) (EC 3.6.1.-, 3.6.1.19, 3.6.1.9), encoded by BDPDOBOL_01433 or BDPDOBOL_01604. Rhea 28362, 28363; KEGG R01855; MetaNetX MNXR102049.
- DGMP + H2O → Deoxyguanosine + Phosphate in the cytosol. 5'-nucleotidase (dGMP) (EC 3.1.3.5, 3.1.3.89), encoded by BDPDOBOL_00068 or BDPDOBOL_01456 or BDPDOBOL_02954. Rhea 29379, 29380; KEGG R01968; MetaNetX MNXR102038.
- DGTP + H2O → Deoxyguanosine + Inorganic triphosphate in the cytosol. Nucleoside triphosphate tripolyhydrolase (EC 3.1.5.1), encoded by BDPDOBOL_01548. Rhea 15193, 15194; KEGG R01856; MetaNetX MNXR102057.
- GDP + Glutaredoxin (reduced) → DGDP + Glutaredoxin (oxidized) + H2O in the cytosol. Ribonucleoside-diphosphate reductase (GDP) (glutaredoxin), encoded by BDPDOBOL_03647 or (BDPDOBOL_02648 and BDPDOBOL_03647) or (BDPDOBOL_03166 and BDPDOBOL_03647) or (BDPDOBOL_03647 and BDPDOBOL_03648) or (BDPDOBOL_03647 and BDPDOBOL_04225) or (BDPDOBOL_02648 and BDPDOBOL_03647 and BDPDOBOL_03648) or (BDPDOBOL_03166 and BDPDOBOL_03647 and BDPDOBOL_03648) or (BDPDOBOL_03647 and BDPDOBOL_03648 and BDPDOBOL_04225). MetaNetX MNXR104063.
- Reduced thioredoxin + UDP → DUDP + H2O + Oxidized thioredoxin in the cytosol. Ribonucleoside-diphosphate reductase (UDP) (EC 1.17.4.1), encoded by BDPDOBOL_01868 or BDPDOBOL_02080 or BDPDOBOL_03649 or BDPDOBOL_03983 or (BDPDOBOL_00102 and BDPDOBOL_00103) or (BDPDOBOL_03647 and BDPDOBOL_03648) or (BDPDOBOL_00102 and BDPDOBOL_00103 and BDPDOBOL_03208) or (BDPDOBOL_00102 and BDPDOBOL_00103 and BDPDOBOL_03983). KEGG R02018; MetaNetX MNXR104066.
- Glutaredoxin (reduced) + UDP → DUDP + Glutaredoxin (oxidized) + H2O in the cytosol. Ribonucleoside-diphosphate reductase (UDP) (glutaredoxin), encoded by BDPDOBOL_03647 or (BDPDOBOL_02648 and BDPDOBOL_03647) or (BDPDOBOL_03166 and BDPDOBOL_03647) or (BDPDOBOL_03647 and BDPDOBOL_03648) or (BDPDOBOL_03647 and BDPDOBOL_04225) or (BDPDOBOL_02648 and BDPDOBOL_03647 and BDPDOBOL_03648) or (BDPDOBOL_03166 and BDPDOBOL_03647 and BDPDOBOL_03648) or (BDPDOBOL_03647 and BDPDOBOL_03648 and BDPDOBOL_04225). MetaNetX MNXR104067.
- ATP + Reduced thioredoxin → DATP + H2O + Oxidized thioredoxin in the cytosol. Ribonucleoside triphosphate reductase  ATP (EC 1.17.4.2), encoded by BDPDOBOL_03649. KEGG R02014; MetaNetX MNXR104070.
- ATP + Flavodoxin (reduced) - obsolete → DATP + Flavodoxin (oxidized) - obsolete + H2O in the cytosol. Ribonucleoside-triphosphate reductase (ATP) (flavodoxin), encoded by BDPDOBOL_01823 or (BDPDOBOL_01340 and BDPDOBOL_01823) or (BDPDOBOL_01823 and BDPDOBOL_04130) or (BDPDOBOL_01340 and BDPDOBOL_01823 and BDPDOBOL_01824 and BDPDOBOL_04183) or (BDPDOBOL_01823 and BDPDOBOL_01824 and BDPDOBOL_04130 and BDPDOBOL_04183). MetaNetX MNXR104071.
- GTP + Reduced thioredoxin → DGTP + H2O + Oxidized thioredoxin in the cytosol. Ribonucleoside triphosphate reductase  GTP (EC 1.17.4.2), encoded by BDPDOBOL_03649. KEGG R02020; MetaNetX MNXR104073.
- Flavodoxin (reduced) - obsolete + GTP → DGTP + Flavodoxin (oxidized) - obsolete + H2O in the cytosol. Ribonucleoside-triphosphate reductase (GTP) (flavodoxin), encoded by BDPDOBOL_01823 or (BDPDOBOL_01340 and BDPDOBOL_01823) or (BDPDOBOL_01823 and BDPDOBOL_04130) or (BDPDOBOL_01340 and BDPDOBOL_01823 and BDPDOBOL_01824 and BDPDOBOL_04183) or (BDPDOBOL_01823 and BDPDOBOL_01824 and BDPDOBOL_04130 and BDPDOBOL_04183). MetaNetX MNXR104074.

Genes: BDPDOBOL_01866, BDPDOBOL_02547, BDPDOBOL_02210, BDPDOBOL_01456, BDPDOBOL_03830, BDPDOBOL_02190, BDPDOBOL_02096, BDPDOBOL_01144, BDPDOBOL_01898, BDPDOBOL_02743, BDPDOBOL_03961, BDPDOBOL_01155, BDPDOBOL_02956, BDPDOBOL_02102, BDPDOBOL_00294, BDPDOBOL_00453, BDPDOBOL_01655, BDPDOBOL_01345, BDPDOBOL_02652, BDPDOBOL_02974, BDPDOBOL_03232, BDPDOBOL_03663, BDPDOBOL_00162, BDPDOBOL_00227, BDPDOBOL_03106, BDPDOBOL_00228, BDPDOBOL_02682, BDPDOBOL_00325, BDPDOBOL_00683, BDPDOBOL_00830, BDPDOBOL_00990, BDPDOBOL_01113, BDPDOBOL_01114, BDPDOBOL_01732, BDPDOBOL_02121, BDPDOBOL_02208, BDPDOBOL_02249, BDPDOBOL_02418, BDPDOBOL_02560, BDPDOBOL_02949, BDPDOBOL_03156, BDPDOBOL_03400, BDPDOBOL_03782, BDPDOBOL_04212, BDPDOBOL_04283, BDPDOBOL_02463, BDPDOBOL_00594, BDPDOBOL_01713, BDPDOBOL_01715, BDPDOBOL_02674, BDPDOBOL_03678, BDPDOBOL_02094, BDPDOBOL_00686, BDPDOBOL_00930, BDPDOBOL_00943, BDPDOBOL_01195, BDPDOBOL_03724, BDPDOBOL_01575, BDPDOBOL_04245, BDPDOBOL_00649, BDPDOBOL_02428, BDPDOBOL_03267, BDPDOBOL_01939, BDPDOBOL_00068, BDPDOBOL_01724, BDPDOBOL_02091, BDPDOBOL_03461, BDPDOBOL_02954, BDPDOBOL_04139, BDPDOBOL_01702, BDPDOBOL_04302, BDPDOBOL_00139, BDPDOBOL_00740, BDPDOBOL_01470, BDPDOBOL_01751, BDPDOBOL_01908, BDPDOBOL_02632, BDPDOBOL_04066, BDPDOBOL_02677, BDPDOBOL_01433, BDPDOBOL_01604, BDPDOBOL_01295, BDPDOBOL_02386, BDPDOBOL_00426, BDPDOBOL_03112, BDPDOBOL_00947, BDPDOBOL_01548, BDPDOBOL_01157, BDPDOBOL_02252, BDPDOBOL_00225, BDPDOBOL_00478, BDPDOBOL_00797, BDPDOBOL_02546, BDPDOBOL_02414, BDPDOBOL_01755, BDPDOBOL_00436, BDPDOBOL_03937, BDPDOBOL_02549, BDPDOBOL_02544, BDPDOBOL_01868, BDPDOBOL_02080, BDPDOBOL_03649, BDPDOBOL_03983, BDPDOBOL_00102, BDPDOBOL_00103, BDPDOBOL_03647, BDPDOBOL_03648, BDPDOBOL_03208, BDPDOBOL_02648, BDPDOBOL_03166, BDPDOBOL_04225, BDPDOBOL_01823, BDPDOBOL_01340, BDPDOBOL_04130, BDPDOBOL_01824, BDPDOBOL_04183, BDPDOBOL_01392, BDPDOBOL_01537, BDPDOBOL_03289, BDPDOBOL_02545